tetradecanoate biosynthesis (mitochondria) in Stanieria cyanosphaera
Subsystem of Stanieria-Cyanosphaera (paromita98/RECONSTRUCTION-OF-GENOME-SCALE-METABOLIC-MODEL), a genome-scale metabolic model of Stanieria cyanosphaera. It holds 54 reactions and 9 genes.

reaction | equation | compartment | EC | gene rule | PMID
rxn05329_c0: (3R)-3-Hydroxybutanoyl-[acyl-carrier-protein] hydro-lyase | (R)-3-Hydroxybutanoyl-[acyl-carrier protein] -> H2O + But-2-enoyl-[acyl-carrier protein] | cytosol | 4.2.1.59, 4.2.1.58, 4.2.1.60, 4.2.1.61 | - | -
rxn07981_c0: 3-hydroxyacyl-[acyl-carrier-protein] dehydratase (n-C4:0) | (R)-3-Hydroxyacyl-[acyl-carrier protein] <-> H2O + But-2-enoyl-[acyl-carrier protein] | cytosol | 4.2.1.59, 4.2.1.58, 4.2.1.60, 4.2.1.61 | - | -
rxn05330_c0: (3R)-3-Hydroxybutanoyl-[acyl-carrier-protein] hydro-lyase | D-3-Hydroxyhexanoyl-[acp] <-> H2O + (2E)-Hexenoyl-[acp] | cytosol | 2.3.1.86 | NC_019748_1_245773_247245 | -
rxn05357_c0: Hexanoyl-[acyl-carrier protein]:oxoacyl- and enoyl-reducing and thioester-hydrolysing) | H+ + NADPH + (2E)-Hexenoyl-[acp] -> NADP + Hexanoyl-ACP | cytosol | 2.3.1.86, 2.3.1.85 | NC_019748_1_245773_247245 or NC_019748_1_2806636_2807397 | -
rxn05350_c0: hexanoyl-[acyl-carrier protein]:malonyl-[acyl-carrier-protein] C-acyltransferase (decarboxylating) | H+ + Hexanoyl-ACP + Malonyl-acyl-carrierprotein- -> CO2 + 3-oxooctanoyl-acp + ACP | cytosol | 2.3.1.179, 2.3.1.41 | NC_019748_1_1023802_1025031 or NC_019748_1_1466437_1467402 or NC_019748_1_245773_247245 | -
rxn05341_c0: (3R)-3-Hydroxyoctanoyl-[acyl-carrier-protein]:NADP+ oxidoreductase | NADP + (R)-3-Hydroxyoctanoyl-[acyl-carrier protein] <-> H+ + NADPH + 3-oxooctanoyl-acp | cytosol | 2.3.1.86 | NC_019748_1_245773_247245 or NC_019748_1_2458423_2459154 | -
rxn05332_c0: (3R)-3-Hydroxypalmitoyl-[acyl-carrier-protein] hydro-lyase | R-3-hydroxypalmitoyl-acyl-carrierprotein- <-> H2O + (2E)-Hexadecenoyl-[acp] | cytosol | 2.3.1.86 | NC_019748_1_245773_247245 | -
rxn08393_c0: trans hexadecenoyl-[acp] reductase (NADPH, B-specific) | H+ + NADPH + (2E)-Hexadecenoyl-[acp] <-> NADP + Palmitoyl-ACP | cytosol | 1.3.1.39, 1.3.1.10 | NC_019748_1_2806636_2807397 | -
rxn08001_c0: 3-oxoacyl-[acyl-carrier-protein] synthase (n-C18:0) | H+ + Malonyl-acyl-carrierprotein- + Palmitoyl-ACP -> CO2 + ACP + 3-Oxooctadecanoyl-[acyl-carrier protein] | cytosol | 2.3.1.179, 2.3.1.41 | NC_019748_1_1023802_1025031 | -
rxn07992_c0: 3-oxoacyl-[acyl-carrier-protein] reductase (n-C18:0) | H+ + NADPH + 3-Oxooctadecanoyl-[acyl-carrier protein] <-> NADP + R-3-Hydroxyoctadecanoyl-acyl-carrierprotein- | cytosol | 1.1.1.100 | NC_019748_1_2458423_2459154 | -
rxn07979_c0: 3-hydroxyacyl-[acyl-carrier-protein] dehydratase (n-C18:0) | R-3-Hydroxyoctadecanoyl-acyl-carrierprotein- -> H2O + trans-octadec-2-enoyl-[acyl-carrier protein] | cytosol | 4.2.1.59, 4.2.1.58, 4.2.1.60, 4.2.1.61 | - | -
rxn05334_c0: (3R)-3-Hydroxybutanoyl-[acyl-carrier-protein] hydro-lyase | (R)-3-Hydroxyoctanoyl-[acyl-carrier protein] -> H2O + (2E)-Octenoyl-[acp] | cytosol | 2.3.1.86 | NC_019748_1_245773_247245 | -
rxn05352_c0: Octanoyl-[acyl-carrier protein]:malonyl-CoA C-acyltransferase(decarboxylating, oxoacyl- and enoyl-reducing and thioester-hydrolysing) | H+ + NADPH + (2E)-Octenoyl-[acp] -> NADP + Octanoyl-ACP | cytosol | 2.3.1.86, 2.3.1.85 | NC_019748_1_245773_247245 or NC_019748_1_2806636_2807397 | -
rxn05343_c0: Octanoyl-[acyl-carrier protein]:malonyl-[acyl-carrier-protein] C-acyltransferase (decarboxylating) | H+ + Octanoyl-ACP + Malonyl-acyl-carrierprotein- -> CO2 + 3-oxodecanoyl-acp + ACP | cytosol | 2.3.1.179, 2.3.1.41 | NC_019748_1_1023802_1025031 or NC_019748_1_1466437_1467402 or NC_019748_1_245773_247245 | -
rxn05338_c0: (3R)-3-Hydroxydecanoyl-[acyl-carrier-protein]:NADP+ oxidoreductase | H+ + NADPH + 3-oxodecanoyl-acp -> NADP + (R)-3-Hydroxydecanoyl-[acyl-carrier protein] | cytosol | 2.3.1.86 | NC_019748_1_245773_247245 or NC_019748_1_2458423_2459154 | -
rxn05333_c0: (3R)-3-Hydroxybutanoyl-[acyl-carrier-protein] hydro-lyase | (R)-3-Hydroxydecanoyl-[acyl-carrier protein] <-> H2O + (2E)-Decenoyl-[acp] | cytosol | 2.3.1.86 | NC_019748_1_245773_247245 | -
rxn08438_c0: fatty-acyl-ACP hydrolase | H2O + Octanoyl-ACP -> H+ + ACP + octanoate | cytosol | 3.1.2.14 | - | -
rxn05335_c0: (3R)-3-Hydroxypalmitoyl-[acyl-carrier-protein] hydro-lyase | HMA <-> H2O + (2E)-Tetradecenoyl-[acp] | cytosol | 2.3.1.86 | NC_019748_1_245773_247245 | -
rxn05336_c0: (3R)-3-Hydroxypalmitoyl-[acyl-carrier-protein]:NADP+ oxidoreductase | NADP + R-3-hydroxypalmitoyl-acyl-carrierprotein- <-> H+ + NADPH + 3-oxohexadecanoyl-acp | cytosol | 2.3.1.86 | NC_019748_1_245773_247245 or NC_019748_1_2458423_2459154 | -
rxn05337_c0: (3R)-3-Hydroxyhexanoyl-[acyl-carrier-protein]:NADP+ oxidoreductase | NADP + D-3-Hydroxyhexanoyl-[acp] <-> H+ + NADPH + 3-Oxohexanoyl-[acp] | cytosol | 2.3.1.86 | NC_019748_1_245773_247245 or NC_019748_1_2458423_2459154 | -
rxn05339_c0: (3R)-3-Hydroxybutanoyl-[acyl-carrier protein]:NADP+ oxidoreductase | NADP + (R)-3-Hydroxybutanoyl-[acyl-carrier protein] <-> H+ + NADPH + Acetoacetyl-ACP | cytosol | 2.3.1.86 | NC_019748_1_245773_247245 or NC_019748_1_2458423_2459154 | -
rxn05340_c0: (3R)-3-Hydroxydodecanoyl-[acyl-carrier-protein]:NADP+ oxidoreductase | NADP + D-3-Hydroxydodecanoyl-[acp] <-> H+ + NADPH + 3-oxododecanoyl-acp | cytosol | 2.3.1.86 | NC_019748_1_245773_247245 or NC_019748_1_2458423_2459154 | -
rxn05342_c0: (3R)-3-Hydroxytetradecanoyl-[acyl-carrier-protein]:NADP+ oxidoreductase | NADP + HMA <-> H+ + NADPH + 3-oxotetradecanoyl-acp | cytosol | 2.3.1.86 | NC_019748_1_245773_247245 or NC_019748_1_2458423_2459154 | -
rxn05344_c0: Tetradecanoyl-[acyl-carrier protein]:malonyl-[acyl-carrier-protein] C-acyltransferase (decarboxylating) | H+ + Myristoyl-ACP + Malonyl-acyl-carrierprotein- -> CO2 + 3-oxohexadecanoyl-acp + ACP | cytosol | 2.3.1.179, 2.3.1.41 | NC_019748_1_1023802_1025031 or NC_019748_1_1466437_1467402 or NC_019748_1_245773_247245 | -
rxn05346_c0: butyryl-[acyl-carrier protein]:malonyl-[acyl-carrier-protein] C-acyltransferase (decarboxylating) | H+ + Butyryl-ACP + Malonyl-acyl-carrierprotein- -> CO2 + 3-Oxohexanoyl-[acp] + ACP | cytosol | 2.3.1.179, 2.3.1.41 | NC_019748_1_1023802_1025031 or NC_019748_1_1466437_1467402 or NC_019748_1_245773_247245 | -
rxn05348_c0: Decanoyl-[acyl-carrier protein]:malonyl-[acyl-carrier-protein] C-acyltransferase (decarboxylating) | H+ + Decanoyl-ACP + Malonyl-acyl-carrierprotein- -> CO2 + 3-oxododecanoyl-acp + ACP | cytosol | 2.3.1.179, 2.3.1.41 | NC_019748_1_1023802_1025031 or NC_019748_1_1466437_1467402 or NC_019748_1_245773_247245 | -
rxn05355_c0: Dodecanoyl-[acyl-carrier protein]: malonyl-CoA C-acyltransferase(decarboxylating, oxoacyl- and enoyl-reducing and thioester-hydrolysing) | H+ + NADPH + (2E)-Dodecenoyl-[acp] -> NADP + Dodecanoyl-ACP | cytosol | 2.3.1.86, 2.3.1.85 | NC_019748_1_245773_247245 or NC_019748_1_2806636_2807397 | -
rxn05345_c0: dodecanoyl-[acyl-carrier-protein]:malonyl-[acyl-carrier-protein] C-acyltransferase (decarboxylating) | H+ + Dodecanoyl-ACP + Malonyl-acyl-carrierprotein- -> CO2 + 3-oxotetradecanoyl-acp + ACP | cytosol | 2.3.1.179, 2.3.1.41 | NC_019748_1_1023802_1025031 or NC_019748_1_1466437_1467402 or NC_019748_1_245773_247245 | -
rxn06556_c0: Dodecanoyl-[acyl-carrier-protein] hydrolase | H2O + Dodecanoyl-ACP -> H+ + ACP + ddca | cytosol | 3.1.2.21 | NC_019748_1_3321211_3323508 or NC_019748_1_4736581_4734368 or NC_019765_1_283490_285493 or NC_019765_1_302594_305059 | -
rxn05995_c0: Acyl-[acyl-carrier protein]:NADP+ oxidoreductase (A-specific) | H+ + NADPH + trans-2,3-Dehydroacyl-[acyl-carrier protein] -> NADP + Acyl-[acyl-carrier protein] | cytosol | 1.3.1.39, 1.3.1.10 | NC_019748_1_2806636_2807397 | -
rxn06698_c0: (3R)-3-Hydroxypalmitoyl-[acyl-carrier protein] hydro-lyase | R-3-hydroxypalmitoyl-acyl-carrierprotein- <-> H2O + 2-Hexadecenoyl-[acyl-carrier protein] | cytosol | 4.2.1.59, 4.2.1.58, 4.2.1.60, 4.2.1.61 | - | -
rxn07997_c0: 3-oxoacyl-[acyl-carrier-protein] synthase (n-C12:1) | H+ + Malonyl-acyl-carrierprotein- + cis-dec-3-enoyl-[acyl-carrier protein] -> CO2 + ACP + 3-oxo-cis-dodec-5-enoyl-[acyl-carrier protein] | cytosol | 2.3.1.179, 2.3.1.41 | NC_019748_1_1023802_1025031 | -
rxn07987_c0: 3-oxoacyl-[acyl-carrier-protein] reductase (n-C12:1) | H+ + NADPH + 3-oxo-cis-dodec-5-enoyl-[acyl-carrier protein] <-> NADP + (R)-3-hydroxy-cis-dodec-5-enoyl-[acyl-carrier protein] | cytosol | 1.1.1.100 | NC_019748_1_2458423_2459154 | -
rxn07976_c0: 3-hydroxyacyl-[acyl-carrier-protein] dehydratase (n-C12:1) | (R)-3-hydroxy-cis-dodec-5-enoyl-[acyl-carrier protein] -> H2O + trans-3-cis-5-dodecenoyl-[acyl-carrier protein] | cytosol | 4.2.1.59, 4.2.1.58, 4.2.1.60, 4.2.1.61 | - | -
rxn07998_c0: 3-oxoacyl-[acyl-carrier-protein] synthase (n-C14:1) | H+ + Malonyl-acyl-carrierprotein- + cis-dodec-5-enoyl-[acyl-carrier protein] -> CO2 + ACP + 3-oxo-cis-myristol-7-eoyl-[acyl-carrier protein] | cytosol | 2.3.1.179, 2.3.1.41 | NC_019748_1_1023802_1025031 | -
rxn07989_c0: 3-oxoacyl-[acyl-carrier-protein] reductase (n-C14:1) | H+ + NADPH + 3-oxo-cis-myristol-7-eoyl-[acyl-carrier protein] <-> NADP + (R)-3-hydroxy-cis-myristol-7-eoyl-[acyl-carrier protein] | cytosol | 1.1.1.100 | NC_019748_1_2458423_2459154 | -
rxn07977_c0: 3-hydroxyacyl-[acyl-carrier-protein] dehydratase (n-C14:1) | (R)-3-hydroxy-cis-myristol-7-eoyl-[acyl-carrier protein] -> H2O + trans-3-cis-7-myristoleoyl-[acyl-carrier protein] | cytosol | 4.2.1.59, 4.2.1.58, 4.2.1.60, 4.2.1.61 | - | -
rxn08000_c0: 3-oxoacyl-[acyl-carrier-protein] synthase (n-C16:1) | H+ + Malonyl-acyl-carrierprotein- + Tetradecenoyl-ACP -> CO2 + ACP + 3-oxo-cis-palm-9-eoyl-[acyl-carrier protein] | cytosol | 2.3.1.179, 2.3.1.41 | NC_019748_1_1023802_1025031 | -
rxn07991_c0: 3-oxoacyl-[acyl-carrier-protein] reductase (n-C16:1) | H+ + NADPH + 3-oxo-cis-palm-9-eoyl-[acyl-carrier protein] <-> NADP + (R)-3-hydroxy-cis-palm-9-eoyl-[acyl-carrier protein] | cytosol | 1.1.1.100 | NC_019748_1_2458423_2459154 | -
rxn07978_c0: 3-hydroxyacyl-[acyl-carrier-protein] dehydratase (n-C16:1) | (R)-3-hydroxy-cis-palm-9-eoyl-[acyl-carrier protein] -> H2O + trans-3-cis-9-palmitoleoyl-[acyl-carrier protein] | cytosol | 4.2.1.59, 4.2.1.58, 4.2.1.60, 4.2.1.61 | - | -
rxn08002_c0: 3-oxoacyl-[acyl-carrier-protein] synthase (n-C18:1) | H+ + Malonyl-acyl-carrierprotein- + Hexadecenoyl-ACP -> CO2 + ACP + 3-oxo-cis-vacc-11-enoyl-[acyl-carrier protein] | cytosol | 2.3.1.179, 2.3.1.41 | NC_019748_1_1023802_1025031 | -
rxn07993_c0: 3-oxoacyl-[acyl-carrier-protein] reductase (n-C18:1) | H+ + NADPH + 3-oxo-cis-vacc-11-enoyl-[acyl-carrier protein] <-> NADP + (R)-3-hydroxy-cis-vacc-11-enoyl-[acyl-carrier protein] | cytosol | 1.1.1.100 | NC_019748_1_2458423_2459154 | -
rxn07980_c0: 3-hydroxyacyl-[acyl-carrier-protein] dehydratase (n-C18:1) | (R)-3-hydroxy-cis-vacc-11-enoyl-[acyl-carrier protein] -> H2O + trans-3-cis-11-vacceoyl-[acyl-carrier protein] | cytosol | 4.2.1.59, 4.2.1.58, 4.2.1.60, 4.2.1.61 | - | -
rxn08433_c0: fatty-acyl-ACP hydrolase | H2O + Decanoyl-ACP -> H+ + ACP + Decanoate | cytosol | 3.1.2.14 | - | -
rxn08434_c0: fatty-acyl-ACP hydrolase | H2O + Myristoyl-ACP -> H+ + ACP + Myristic acid | cytosol | 3.1.2.14 | - | -
rxn09456_c0: fatty-acyl-ACP hydrolase | H2O + Octadecanoyl-ACP -> H+ + ACP + ocdca | cytosol | 3.1.2.14 | - | -
rxn13667_c0: b-ketoacyl synthetase (Iso-C14:0) | 12 H+ + 8 NADPH + 4 Malonyl-acyl-carrierprotein- + Iso-C6:0 ACP -> 4 H2O + 4 CO2 + 8 NADP + 4 ACP + Iso-C14:0 ACP | cytosol | 2.3.1.179, 2.3.1.41 | NC_019748_1_1023802_1025031 | -
rxn13668_c0: b-ketoacyl synthetase (Iso-C15:0) | 12 H+ + 8 NADPH + 4 Malonyl-acyl-carrierprotein- + Iso-C7:0 ACP -> 4 H2O + 4 CO2 + 8 NADP + 4 ACP + iso-C15:0 ACP | cytosol | 2.3.1.179, 2.3.1.41 | NC_019748_1_1023802_1025031 | -
rxn13669_c0: b-ketoacyl synthetase (C15:0) | 15 H+ + 10 NADPH + 5 Malonyl-acyl-carrierprotein- + Fatty Acid (n-C5:0 ACP) -> 5 H2O + 5 CO2 + 10 NADP + 5 ACP + pentadecanoyl-ACP (n-C15:0ACP) | cytosol | 2.3.1.179, 2.3.1.41 | NC_019748_1_1023802_1025031 | -
rxn13671_c0: b-ketoacyl synthetase (Iso-C16:0) | 15 H+ + 10 NADPH + 5 Malonyl-acyl-carrierprotein- + Iso-C6:0 ACP -> 5 H2O + 5 CO2 + 10 NADP + 5 ACP + Iso-C16:0 ACP | cytosol | 2.3.1.179, 2.3.1.41 | NC_019748_1_1023802_1025031 | -
rxn13673_c0: b-ketoacyl synthetase (C17:0) | 18 H+ + 12 NADPH + 6 Malonyl-acyl-carrierprotein- + Fatty Acid (n-C5:0 ACP) -> 6 H2O + 6 CO2 + 12 NADP + 6 ACP + heptadecanoyl-ACP (n-C17:0ACP) | cytosol | 2.3.1.179, 2.3.1.41 | NC_019748_1_1023802_1025031 | -
rxn27984_c0: MALONYL-ACPDECARBOX-RXN | H+ + Malonyl-acyl-carrierprotein- -> CO2 + Acetyl-ACP | cytosol | 2.3.1.179, 2.3.1.41 | NC_019748_1_1023802_1025031 | -
rxn05347_c0: Acyl-[acyl-carrier-protein]:malonyl-[acyl-carrier-protein] C-acyltransferase (decarboxylating) | H+ + Malonyl-acyl-carrierprotein- + Acetyl-ACP -> CO2 + Acetoacetyl-ACP + ACP | cytosol | 2.3.1.179, 2.3.1.41 | NC_019748_1_1023802_1025031 or NC_019748_1_1466437_1467402 or NC_019748_1_245773_247245 | -
rxn34724_c0: RXN-9548 | H2O + Stearoyl-[acyl-carrier protein] -> H+ + ACP + ocdca | cytosol | 3.1.2.14 | - | -

Genes: NC_019748_1_245773_247245, NC_019748_1_2458423_2459154, NC_019748_1_1023802_1025031, NC_019748_1_1466437_1467402, NC_019748_1_2806636_2807397, NC_019748_1_3321211_3323508, NC_019748_1_4736581_4734368, NC_019765_1_283490_285493, NC_019765_1_302594_305059